Pathway: Biosynthesis of secondary metabolites - Aggregatibacter sp. oral taxon 513 (part 1 of 2)
KEGG pathway agj01110
Organism: Aggregatibacter sp. oral taxon 513 (Prokaryotes > Bacteria > other Gammaproteobacteria > Aggregatibacter)
The steps and any description are KEGG's general ones. This genome's genes are matched to them by orthology.
Class: Pathway map

Valine/isoleucine biosynthesis, pyruvate => valine / 2-oxobutanoate => isoleucine (module M00019, complete in this genome):
(1) Pyruvate <=> (S)-2-Acetolactate. (S)-2-Acetolactate + CO2 <=> 2 Pyruvate (R00226, EC 2.2.1.6). Catalysed by acetolactate synthase I/II/III large subunit: J5A60_01060, J5A60_05095; acetolactate synthase I/III small subunit: ilvN (J5A60_05100); acetolactate synthase II small subunit: ilvM (J5A60_01055).
(2) (S)-2-Acetolactate <=> 3-Hydroxy-3-methyl-2-oxobutanoic acid (R05071, EC 1.1.1.86). Catalysed by ketol-acid reductoisomerase: ilvC (J5A60_07510).
(3) 3-Hydroxy-3-methyl-2-oxobutanoic acid <=> (R)-2,3-Dihydroxy-3-methylbutanoate. (R)-2,3-Dihydroxy-3-methylbutanoate + NADP+ <=> 3-Hydroxy-3-methyl-2-oxobutanoic acid + NADPH + H+ (R04440, EC 1.1.1.86). Catalysed by ketol-acid reductoisomerase: ilvC.
  Alternative to steps 2-3: (S)-2-Acetolactate => (R)-2,3-Dihydroxy-3-methylbutanoate. (R)-2,3-Dihydroxy-3-methylbutanoate + NADP+ <=> (S)-2-Acetolactate + NADPH + H+ (R04439, EC 1.1.1.86). Catalysed by ketol-acid reductoisomerase: ilvC.
(4) (R)-2,3-Dihydroxy-3-methylbutanoate <=> 3-Methyl-2-oxobutanoic acid. (R)-2,3-Dihydroxy-3-methylbutanoate <=> 3-Methyl-2-oxobutanoic acid + H2O (R04441, EC 4.2.1.9). Catalysed by dihydroxy-acid dehydratase: ilvD (J5A60_01045).
(5) 3-Methyl-2-oxobutanoic acid <=> L-Valine. L-Valine + 2-Oxoglutarate <=> 3-Methyl-2-oxobutanoic acid + L-Glutamate (R01214, EC 2.6.1.42). Catalysed by branched-chain amino acid aminotransferase: J5A60_05405.
(6) New starting compound: 2-Oxobutanoate <=> (S)-2-Aceto-2-hydroxybutanoate. Pyruvate + 2-Oxobutanoate <=> (S)-2-Aceto-2-hydroxybutanoate + CO2 (R08648, EC 2.2.1.6). Catalysed by acetolactate synthase I/II/III large subunit: J5A60_01060, J5A60_05095; acetolactate synthase I/III small subunit: ilvN; acetolactate synthase II small subunit: ilvM.
(7) (S)-2-Aceto-2-hydroxybutanoate <=> (R)-3-Hydroxy-3-methyl-2-oxopentanoate (R05069, EC 1.1.1.86). Catalysed by ketol-acid reductoisomerase: ilvC.
(8) (R)-3-Hydroxy-3-methyl-2-oxopentanoate <=> (R)-2,3-Dihydroxy-3-methylpentanoate. (R)-2,3-Dihydroxy-3-methylpentanoate + NADP+ <=> (R)-3-Hydroxy-3-methyl-2-oxopentanoate + NADPH + H+ (R05068, EC 1.1.1.86). Catalysed by ketol-acid reductoisomerase: ilvC.
(9) (R)-2,3-Dihydroxy-3-methylpentanoate <=> (S)-3-Methyl-2-oxopentanoic acid. (R)-2,3-Dihydroxy-3-methylpentanoate <=> (S)-3-Methyl-2-oxopentanoic acid + H2O (R05070, EC 4.2.1.9). Catalysed by dihydroxy-acid dehydratase: ilvD.
(10) (S)-3-Methyl-2-oxopentanoic acid <=> L-Isoleucine. L-Isoleucine + 2-Oxoglutarate <=> (S)-3-Methyl-2-oxopentanoic acid + L-Glutamate (R02199, EC 2.6.1.42). Catalysed by branched-chain amino acid aminotransferase: J5A60_05405.

Heme biosynthesis, plants and bacteria, glutamate => heme (module M00121, complete in this genome):
(1) L-Glutamate <=> L-Glutamyl-tRNA(Glu). tRNA(Glu) + L-Glutamate + ATP <=> L-Glutamyl-tRNA(Glu) + Diphosphate + AMP (R05578, EC 6.1.1.17). Catalysed by glutamyl-tRNA synthetase: gltX (J5A60_01810).
(2) L-Glutamyl-tRNA(Glu) <=> (S)-4-Amino-5-oxopentanoate. L-Glutamyl-tRNA(Glu) + NADPH + H+ <=> (S)-4-Amino-5-oxopentanoate + tRNA(Glu) + NADP+ (R04109, EC 1.2.1.70). Catalysed by glutamyl-tRNA reductase: J5A60_03460.
(3) (S)-4-Amino-5-oxopentanoate <=> 5-Aminolevulinate. 5-Aminolevulinate <=> (S)-4-Amino-5-oxopentanoate (R02272, EC 5.4.3.8). Catalysed by glutamate-1-semialdehyde 2,1-aminomutase: hemL (J5A60_05580).
(4) 5-Aminolevulinate <=> Porphobilinogen. 2 5-Aminolevulinate <=> Porphobilinogen + 2 H2O (R00036, EC 4.2.1.24). Catalysed by porphobilinogen synthase: hemB (J5A60_00315).
(5) Porphobilinogen <=> Hydroxymethylbilane. 4 Porphobilinogen + H2O <=> Hydroxymethylbilane + 4 Ammonia (R00084, EC 2.5.1.61). Catalysed by hydroxymethylbilane synthase: hemC (J5A60_07670).
(6) Hydroxymethylbilane <=> Uroporphyrinogen III. Hydroxymethylbilane <=> Uroporphyrinogen III + H2O (R03165, EC 4.2.1.75). Catalysed by uroporphyrinogen-III synthase: J5A60_07665.
(7) Uroporphyrinogen III <=> Coproporphyrinogen III. Uroporphyrinogen III <=> Coproporphyrinogen III + 4 CO2 (R03197, EC 4.1.1.37). Catalysed by uroporphyrinogen decarboxylase: hemE (J5A60_08365).
(8) Coproporphyrinogen III <=> Protoporphyrinogen IX. Coproporphyrinogen III + 2 S-Adenosyl-L-methionine <=> Protoporphyrinogen IX + 2 CO2 + 2 L-Methionine + 2 5'-Deoxyadenosine (R06895, EC 1.3.98.3). Catalysed by oxygen-independent coproporphyrinogen III oxidase: hemN (J5A60_01855).
(9) Protoporphyrinogen IX <=> Protoporphyrin. Protoporphyrinogen IX + 3 Quinone <=> Protoporphyrin + 3 Hydroquinone (R09489, EC 1.3.5.3). Catalysed by menaquinone-dependent protoporphyrinogen oxidase: hemG (J5A60_08060).
(10) Protoporphyrin <=> Heme. Protoporphyrin + Fe2+ <=> Heme + 2 H+ (R00310, EC 4.98.1.1). Catalysed by protoporphyrin/coproporphyrin ferrochelatase: hemH (J5A60_05870).

Riboflavin biosynthesis, plants and bacteria, GTP => riboflavin/FMN/FAD (module M00125, complete in this genome):
(1) GTP <=> 2,5-Diamino-6-(5-phospho-D-ribosylamino)pyrimidin-4(3H)-one. GTP + 4 H2O <=> Formate + 2,5-Diamino-6-(5-phospho-D-ribosylamino)pyrimidin-4(3H)-one + 2 Orthophosphate (R00425, EC 3.5.4.25). Catalysed by GTP cyclohydrolase II: ribA (J5A60_03610).
(2) 2,5-Diamino-6-(5-phospho-D-ribosylamino)pyrimidin-4(3H)-one <=> 5-Amino-6-(5'-phosphoribosylamino)uracil. 2,5-Diamino-6-(5-phospho-D-ribosylamino)pyrimidin-4(3H)-one + H2O <=> 5-Amino-6-(5'-phosphoribosylamino)uracil + Ammonia (R03459, EC 3.5.4.26). Catalysed by diaminohydroxyphosphoribosylaminopyrimidine deaminase / 5-amino-6-(5-phosphoribosylamino)uracil reductase: ribD (J5A60_05385).
(3) 5-Amino-6-(5'-phosphoribosylamino)uracil <=> 5-Amino-6-(5'-phospho-D-ribitylamino)uracil. 5-Amino-6-(5'-phospho-D-ribitylamino)uracil + NADP+ <=> 5-Amino-6-(5'-phosphoribosylamino)uracil + NADPH + H+ (R03458, EC 1.1.1.193). Catalysed by diaminohydroxyphosphoribosylaminopyrimidine deaminase / 5-amino-6-(5-phosphoribosylamino)uracil reductase: ribD.
(4) 5-Amino-6-(5'-phospho-D-ribitylamino)uracil <=> 5-Amino-6-(1-D-ribitylamino)uracil. 5-Amino-6-(5'-phospho-D-ribitylamino)uracil + H2O <=> 5-Amino-6-(1-D-ribitylamino)uracil + Orthophosphate (R07280, EC 3.1.3.104). Catalysed by FMN hydrolase / 5-amino-6-(5-phospho-D-ribitylamino)uracil phosphatase: yigB (J5A60_00895).
(5) New starting compound: D-Ribulose 5-phosphate <=> L-3,4-Dihydroxybutan-2-one 4-phosphate. D-Ribulose 5-phosphate <=> L-3,4-Dihydroxybutan-2-one 4-phosphate + Formate (R07281, EC 4.1.99.12). Catalysed by 3,4-dihydroxy 2-butanone 4-phosphate synthase: J5A60_08080.
(6) 5-Amino-6-(1-D-ribitylamino)uracil + L-3,4-Dihydroxybutan-2-one 4-phosphate <=> 6,7-Dimethyl-8-(D-ribityl)lumazine. 5-Amino-6-(1-D-ribitylamino)uracil + L-3,4-Dihydroxybutan-2-one 4-phosphate <=> 6,7-Dimethyl-8-(D-ribityl)lumazine + 2 H2O + Orthophosphate (R04457, EC 2.5.1.78). Catalysed by 6,7-dimethyl-8-ribityllumazine synthase: ribE (J5A60_05225).
(7) 6,7-Dimethyl-8-(D-ribityl)lumazine <=> Riboflavin. 2 6,7-Dimethyl-8-(D-ribityl)lumazine <=> Riboflavin + 5-Amino-6-(1-D-ribitylamino)uracil (R00066, EC 2.5.1.9). Catalysed by riboflavin synthase: J5A60_04215.
(8) Riboflavin <=> FMN. ATP + Riboflavin <=> ADP + FMN (R00549, EC 2.7.1.26). Catalysed by riboflavin kinase / FMN adenylyltransferase: ribF (J5A60_07435).
(9) FMN <=> FAD. ATP + FMN <=> Diphosphate + FAD (R00161, EC 2.7.7.2). Catalysed by riboflavin kinase / FMN adenylyltransferase: ribF.

Tryptophan biosynthesis, chorismate => tryptophan (module M00023, complete in this genome):
(1) Chorismate <=> Anthranilate. Chorismate + Ammonia <=> Anthranilate + Pyruvate + H2O (R00985, EC 4.1.3.27). Catalysed by anthranilate synthase component I: trpE (J5A60_04795); anthranilate synthase component II: J5A60_04800. Alternatively: Chorismate + L-Glutamine <=> Anthranilate + Pyruvate + L-Glutamate (R00986, EC 4.1.3.27). Catalysed by anthranilate synthase component I: trpE; anthranilate synthase component II: J5A60_04800.
(2) Anthranilate <=> N-(5-Phospho-D-ribosyl)anthranilate. N-(5-Phospho-D-ribosyl)anthranilate + Diphosphate <=> Anthranilate + 5-Phospho-alpha-D-ribose 1-diphosphate (R01073, EC 2.4.2.18). Catalysed by anthranilate phosphoribosyltransferase: trpD (J5A60_04810).
(3) N-(5-Phospho-D-ribosyl)anthranilate <=> 1-(2-Carboxyphenylamino)-1-deoxy-D-ribulose 5-phosphate (R03509, EC 5.3.1.24). Catalysed by indole-3-glycerol phosphate synthase / phosphoribosylanthranilate isomerase: trpCF (J5A60_04815).
(4) 1-(2-Carboxyphenylamino)-1-deoxy-D-ribulose 5-phosphate <=> Indoleglycerol phosphate. 1-(2-Carboxyphenylamino)-1-deoxy-D-ribulose 5-phosphate <=> Indoleglycerol phosphate + CO2 + H2O (R03508, EC 4.1.1.48). Catalysed by indole-3-glycerol phosphate synthase / phosphoribosylanthranilate isomerase: trpCF.
(5) Indoleglycerol phosphate <=> L-Tryptophan. L-Serine + Indoleglycerol phosphate <=> L-Tryptophan + D-Glyceraldehyde 3-phosphate + H2O (R02722, EC 4.2.1.20). Catalysed by tryptophan synthase alpha chain: trpA (J5A60_04890); tryptophan synthase beta chain: trpB (J5A60_04885).

Threonine biosynthesis, aspartate => homoserine => threonine (module M00018, complete in this genome):
(1) L-Aspartate <=> 4-Phospho-L-aspartate. ATP + L-Aspartate <=> ADP + 4-Phospho-L-aspartate (R00480, EC 2.7.2.4). Catalysed by aspartate kinase: lysC (J5A60_06775); bifunctional aspartokinase / homoserine dehydrogenase 1: thrA (J5A60_02180).
(2) 4-Phospho-L-aspartate <=> L-Aspartate 4-semialdehyde. L-Aspartate 4-semialdehyde + Orthophosphate + NADP+ <=> 4-Phospho-L-aspartate + NADPH + H+ (R02291, EC 1.2.1.11). Catalysed by aspartate-semialdehyde dehydrogenase: asd (J5A60_08170).
(3) L-Aspartate 4-semialdehyde <=> L-Homoserine. L-Homoserine + NAD+ <=> L-Aspartate 4-semialdehyde + NADH + H+ (R01773, EC 1.1.1.3). Catalysed by bifunctional aspartokinase / homoserine dehydrogenase 1: thrA. Alternatively: L-Homoserine + NADP+ <=> L-Aspartate 4-semialdehyde + NADPH + H+ (R01775, EC 1.1.1.3). Catalysed by bifunctional aspartokinase / homoserine dehydrogenase 1: thrA.
(4) L-Homoserine <=> O-Phospho-L-homoserine. ATP + L-Homoserine <=> ADP + O-Phospho-L-homoserine (R01771, EC 2.7.1.39). Catalysed by homoserine kinase: thrB (J5A60_02175).
(5) O-Phospho-L-homoserine <=> L-Threonine. O-Phospho-L-homoserine + H2O <=> L-Threonine + Orthophosphate (R01466, EC 4.2.3.1). Catalysed by threonine synthase: thrC (J5A60_02170).

Leucine biosynthesis, 2-oxoisovalerate => 2-oxoisocaproate (module M00432, complete in this genome):
(1) 3-Methyl-2-oxobutanoic acid + Acetyl-CoA <=> alpha-Isopropylmalate. alpha-Isopropylmalate + CoA <=> Acetyl-CoA + 3-Methyl-2-oxobutanoic acid + H2O (R01213, EC 2.3.3.13). Catalysed by 2-isopropylmalate synthase: leuA (J5A60_01440).
(2) alpha-Isopropylmalate <=> (2R,3S)-3-Isopropylmalate. alpha-Isopropylmalate <=> 2-Isopropylmaleate + H2O (R03968, EC 4.2.1.33). Catalysed by 3-isopropylmalate/(R)-2-methylmalate dehydratase large subunit: leuC (J5A60_01430); 3-isopropylmalate/(R)-2-methylmalate dehydratase small subunit: leuD (J5A60_01425). Then: (2R,3S)-3-Isopropylmalate <=> 2-Isopropylmaleate + H2O (R04001, EC 4.2.1.33). Catalysed by 3-isopropylmalate/(R)-2-methylmalate dehydratase large subunit: leuC; 3-isopropylmalate/(R)-2-methylmalate dehydratase small subunit: leuD.
(3) (2R,3S)-3-Isopropylmalate => 4-Methyl-2-oxopentanoate. (2R,3S)-3-Isopropylmalate + NAD+ <=> (2S)-2-Isopropyl-3-oxosuccinate + NADH + H+ (R04426, EC 1.1.1.85). Catalysed by 3-isopropylmalate dehydrogenase: leuB (J5A60_01435). Then: 4-Methyl-2-oxopentanoate + CO2 <=> (2S)-2-Isopropyl-3-oxosuccinate (R01652). Non-enzymatic.

Cysteine biosynthesis, serine => cysteine (module M00021, complete in this genome):
(1) L-Serine <=> O-Acetyl-L-serine. L-Serine + Acetyl-CoA <=> O-Acetyl-L-serine + CoA (R00586, EC 2.3.1.30). Catalysed by serine O-acetyltransferase: cysE (J5A60_00020).
(2) O-Acetyl-L-serine + Hydrogen sulfide <=> L-Cysteine. O-Acetyl-L-serine + Hydrogen sulfide <=> L-Cysteine + Acetate (R00897, EC 2.5.1.47). Catalysed by cysteine synthase: cysK (J5A60_07205).

Menaquinone biosynthesis, chorismate (+ polyprenyl-PP) => menaquinol (module M00116, partly present):
(1) Chorismate <=> Isochorismate (R01717, EC 5.4.4.2). Catalysed by menaquinone-specific isochorismate synthase: J5A60_01975.
(2) Isochorismate <=> 2-Succinyl-5-enolpyruvyl-6-hydroxy-3-cyclohexene-1-carboxylate. Isochorismate + 2-Oxoglutarate <=> 2-Succinyl-5-enolpyruvyl-6-hydroxy-3-cyclohexene-1-carboxylate + CO2 (R08165, EC 2.2.1.9). Catalysed by 2-succinyl-5-enolpyruvyl-6-hydroxy-3-cyclohexene-1-carboxylate synthase: J5A60_01970.
(3) 2-Succinyl-5-enolpyruvyl-6-hydroxy-3-cyclohexene-1-carboxylate <=> (1R,6R)-6-Hydroxy-2-succinylcyclohexa-2,4-diene-1-carboxylate. 2-Succinyl-5-enolpyruvyl-6-hydroxy-3-cyclohexene-1-carboxylate <=> (1R,6R)-6-Hydroxy-2-succinylcyclohexa-2,4-diene-1-carboxylate + Pyruvate (R08166, EC 4.2.99.20). Catalysed by 2-succinyl-6-hydroxy-2,4-cyclohexadiene-1-carboxylate synthase: menH (J5A60_01965).
(4) (1R,6R)-6-Hydroxy-2-succinylcyclohexa-2,4-diene-1-carboxylate <=> 2-Succinylbenzoate. 2-Succinylbenzoate + H2O <=> (1R,6R)-6-Hydroxy-2-succinylcyclohexa-2,4-diene-1-carboxylate (R04031, EC 4.2.1.113). Catalysed by o-succinylbenzoate synthase: menC (J5A60_01875).
(5) 2-Succinylbenzoate <=> 2-Succinylbenzoyl-CoA. ATP + 2-Succinylbenzoate + CoA <=> AMP + Diphosphate + 2-Succinylbenzoyl-CoA (R04030, EC 6.2.1.26). Catalysed by o-succinylbenzoate---CoA ligase: menE (J5A60_03310).
(6) 2-Succinylbenzoyl-CoA <=> 1,4-Dihydroxy-2-naphthoyl-CoA. 2-Succinylbenzoyl-CoA <=> 1,4-Dihydroxy-2-naphthoyl-CoA + H2O (R07263, EC 4.1.3.36). Catalysed by naphthoate synthase: menB (J5A60_01870).
(7) 1,4-Dihydroxy-2-naphthoyl-CoA <=> 1,4-Dihydroxy-2-naphthoate. 1,4-Dihydroxy-2-naphthoyl-CoA + H2O <=> 1,4-Dihydroxy-2-naphthoate + CoA (R07262, EC 3.1.2.28). Catalysed by 1,4-dihydroxy-2-naphthoyl-CoA hydrolase: J5A60_05865.
(8) 1,4-Dihydroxy-2-naphthoate + all-trans-Polyprenyl diphosphate <=> Demethylmenaquinol. all-trans-Polyprenyl diphosphate + 1,4-Dihydroxy-2-naphthoate <=> Demethylmenaquinol + Diphosphate + CO2 (R10757, EC 2.5.1.74). Catalysed by 1,4-dihydroxy-2-naphthoate polyprenyltransferase: J5A60_06895.
(9) Demethylmenaquinol <=> Menaquinol. Reaction R09736. No gene is listed for this step.

C5 isoprenoid biosynthesis, non-mevalonate pathway (module M00096, partly present):
(1) D-Glyceraldehyde 3-phosphate + Pyruvate <=> 1-Deoxy-D-xylulose 5-phosphate. Pyruvate + D-Glyceraldehyde 3-phosphate <=> 1-Deoxy-D-xylulose 5-phosphate + CO2 (R05636, EC 2.2.1.7). Catalysed by 1-deoxy-D-xylulose-5-phosphate synthase: dxs (J5A60_04340).
(2) 1-Deoxy-D-xylulose 5-phosphate <=> 2-C-Methyl-D-erythritol 4-phosphate. 2-C-Methyl-D-erythritol 4-phosphate + NADP+ <=> 1-Deoxy-D-xylulose 5-phosphate + NADPH + H+ (R05688, EC 1.1.1.267). Catalysed by 1-deoxy-D-xylulose-5-phosphate reductoisomerase: ispC (J5A60_01465).
(3) 2-C-Methyl-D-erythritol 4-phosphate <=> 4-(Cytidine 5'-diphospho)-2-C-methyl-D-erythritol. 2-C-Methyl-D-erythritol 4-phosphate + CTP <=> 4-(Cytidine 5'-diphospho)-2-C-methyl-D-erythritol + Diphosphate (R05633, EC 2.7.7.60). Catalysed by 2-C-methyl-D-erythritol 4-phosphate cytidylyltransferase: ispD (J5A60_09130).
(4) 4-(Cytidine 5'-diphospho)-2-C-methyl-D-erythritol <=> 2-Phospho-4-(cytidine 5'-diphospho)-2-C-methyl-D-erythritol. 4-(Cytidine 5'-diphospho)-2-C-methyl-D-erythritol + ATP <=> 2-Phospho-4-(cytidine 5'-diphospho)-2-C-methyl-D-erythritol + ADP (R05634, EC 2.7.1.148). Catalysed by 4-diphosphocytidyl-2-C-methyl-D-erythritol kinase: ispE (J5A60_02965).
(5) 2-Phospho-4-(cytidine 5'-diphospho)-2-C-methyl-D-erythritol <=> 2-C-Methyl-D-erythritol 2,4-cyclodiphosphate. 2-Phospho-4-(cytidine 5'-diphospho)-2-C-methyl-D-erythritol <=> 2-C-Methyl-D-erythritol 2,4-cyclodiphosphate + CMP (R05637, EC 4.6.1.12). Catalysed by 2-C-methyl-D-erythritol 2,4-cyclodiphosphate synthase: ispF (J5A60_09135).
(6) 2-C-Methyl-D-erythritol 2,4-cyclodiphosphate <=> 1-Hydroxy-2-methyl-2-butenyl 4-diphosphate. 2-C-Methyl-D-erythritol 2,4-cyclodiphosphate + 2 Reduced ferredoxin <=> 1-Hydroxy-2-methyl-2-butenyl 4-diphosphate + H2O + 2 Oxidized ferredoxin (R08689, EC 1.17.7.1). Catalysed by (E)-4-hydroxy-3-methylbut-2-enyl-diphosphate synthase: ispG (J5A60_07370). Alternatively: 1-Hydroxy-2-methyl-2-butenyl 4-diphosphate + H2O + Oxidized flavodoxin <=> 2-C-Methyl-D-erythritol 2,4-cyclodiphosphate + Reduced flavodoxin (R10859, EC 1.17.7.3). Catalysed by (E)-4-hydroxy-3-methylbut-2-enyl-diphosphate synthase: ispG.
(7) 1-Hydroxy-2-methyl-2-butenyl 4-diphosphate <=> Isopentenyl diphosphate. 1-Hydroxy-2-methyl-2-butenyl 4-diphosphate + 2 Reduced ferredoxin + 2 H+ <=> Isopentenyl diphosphate + 2 Oxidized ferredoxin + H2O (R05884, EC 1.17.7.4). Catalysed by 4-hydroxy-3-methylbut-2-en-1-yl diphosphate reductase: ispH (J5A60_07400).
(8) Isopentenyl diphosphate <=> Dimethylallyl diphosphate. Reaction R01123. No gene is listed for this step.

Lysine biosynthesis, DAP aminotransferase pathway, aspartate => lysine (module M00527, partly present):
(1) L-Aspartate <=> 4-Phospho-L-aspartate. Reaction R00480 (lysC, thrA), as in step 1 of module M00018.
(2) 4-Phospho-L-aspartate <=> L-Aspartate 4-semialdehyde. Reaction R02291 (asd), as in step 2 of module M00018.
(3) L-Aspartate 4-semialdehyde <=> (2S,4S)-4-Hydroxy-2,3,4,5-tetrahydrodipicolinate. L-Aspartate 4-semialdehyde + Pyruvate <=> (2S,4S)-4-Hydroxy-2,3,4,5-tetrahydrodipicolinate + H2O (R10147, EC 4.3.3.7). Catalysed by 4-hydroxy-tetrahydrodipicolinate synthase: dapA (J5A60_02195).
(4) (2S,4S)-4-Hydroxy-2,3,4,5-tetrahydrodipicolinate <=> 2,3,4,5-Tetrahydrodipicolinate. 2,3,4,5-Tetrahydrodipicolinate + NAD+ + H2O <=> (2S,4S)-4-Hydroxy-2,3,4,5-tetrahydrodipicolinate + NADH + H+ (R04198, EC 1.17.1.8). Catalysed by 4-hydroxy-tetrahydrodipicolinate reductase: dapB (J5A60_05200). Alternatively: 2,3,4,5-Tetrahydrodipicolinate + NADP+ + H2O <=> (2S,4S)-4-Hydroxy-2,3,4,5-tetrahydrodipicolinate + NADPH + H+ (R04199, EC 1.17.1.8). Catalysed by 4-hydroxy-tetrahydrodipicolinate reductase: dapB.
(5) 2,3,4,5-Tetrahydrodipicolinate <=> LL-2,6-Diaminoheptanedioate. Reaction R07613. No gene is listed for this step.
(6) LL-2,6-Diaminoheptanedioate <=> meso-2,6-Diaminoheptanedioate (R02735, EC 5.1.1.7). Catalysed by diaminopimelate epimerase: dapF (J5A60_00885).
(7) meso-2,6-Diaminoheptanedioate <=> L-Lysine. meso-2,6-Diaminoheptanedioate <=> L-Lysine + CO2 (R00451, EC 4.1.1.20). Catalysed by diaminopimelate decarboxylase: lysA (J5A60_08740).

Shikimate pathway, phosphoenolpyruvate + erythrose-4P => chorismate (module M00022, partly present):
(1) Phosphoenolpyruvate + D-Erythrose 4-phosphate <=> 2-Dehydro-3-deoxy-D-arabino-heptonate 7-phosphate. Phosphoenolpyruvate + D-Erythrose 4-phosphate + H2O <=> 2-Dehydro-3-deoxy-D-arabino-heptonate 7-phosphate + Orthophosphate (R01826, EC 2.5.1.54). Catalysed by 3-deoxy-7-phosphoheptulonate synthase: aroG (J5A60_05245).
(2) 2-Dehydro-3-deoxy-D-arabino-heptonate 7-phosphate <=> 3-Dehydroquinate. Reaction R03083. No gene is listed for this step.
(3) 3-Dehydroquinate <=> 3-Dehydroshikimate. 3-Dehydroquinate <=> 3-Dehydroshikimate + H2O (R03084, EC 4.2.1.10). Catalysed by 3-dehydroquinate dehydratase II: aroQ (J5A60_01880).
(4) 3-Dehydroshikimate <=> Shikimate. Shikimate + NADP+ <=> 3-Dehydroshikimate + NADPH + H+ (R02413, EC 1.1.1.25). Catalysed by shikimate dehydrogenase: aroE (J5A60_07495).
(5) Shikimate <=> Shikimate 3-phosphate. Reaction R02412. No gene is listed for this step.
(6) Shikimate 3-phosphate <=> 5-O-(1-Carboxyvinyl)-3-phosphoshikimate. Phosphoenolpyruvate + Shikimate 3-phosphate <=> Orthophosphate + 5-O-(1-Carboxyvinyl)-3-phosphoshikimate (R03460, EC 2.5.1.19). Catalysed by 3-phosphoshikimate 1-carboxyvinyltransferase: aroA (J5A60_06325).
(7) 5-O-(1-Carboxyvinyl)-3-phosphoshikimate <=> Chorismate. 5-O-(1-Carboxyvinyl)-3-phosphoshikimate <=> Chorismate + Orthophosphate (R01714, EC 4.2.3.5). Catalysed by chorismate synthase: aroC (J5A60_03320).

Ornithine-ammonia cycle (module M00978, partly present):
(1) Ammonia <=> L-Glutamine. ATP + L-Glutamate + Ammonia <=> ADP + Orthophosphate + L-Glutamine (R00253, EC 6.3.1.2). Catalysed by glutamine synthetase: glnA (J5A60_02215).
(2) L-Glutamine <=> Carbamoyl phosphate. Reaction R00575. No gene is listed for this step.
(3) Carbamoyl phosphate <=> L-Citrulline. Carbamoyl phosphate + L-Ornithine <=> Orthophosphate + L-Citrulline (R01398, EC 2.1.3.3). Catalysed by ornithine carbamoyltransferase: J5A60_00685.
(4) L-Citrulline <=> N-(L-Arginino)succinate. ATP + L-Citrulline + L-Aspartate <=> AMP + Diphosphate + N-(L-Arginino)succinate (R01954, EC 6.3.4.5). Catalysed by argininosuccinate synthase: argG (J5A60_05985).
(5) N-(L-Arginino)succinate <=> L-Arginine. N-(L-Arginino)succinate <=> Fumarate + L-Arginine (R01086, EC 4.3.2.1). Catalysed by argininosuccinate lyase: argH (J5A60_01780).
(6) L-Arginine <=> CO2 + Ammonia. Reaction R13308. No gene is listed for this step.

Phenylalanine biosynthesis, chorismate => phenylpyruvate => phenylalanine (module M00024, partly present):
(1) Chorismate <=> Prephenate (R01715, EC 5.4.99.5). Catalysed by chorismate mutase / prephenate dehydratase: J5A60_02505; chorismate mutase / prephenate dehydrogenase: tyrA (J5A60_03995).
(2) Prephenate <=> Phenylpyruvate. Prephenate <=> Phenylpyruvate + H2O + CO2 (R01373, EC 4.2.1.51). Catalysed by chorismate mutase / prephenate dehydratase: J5A60_02505.
(3) Phenylpyruvate <=> L-Phenylalanine. L-Phenylalanine + 2-Oxoglutarate <=> Phenylpyruvate + L-Glutamate (R00694, EC 2.6.1.1, 2.6.1.9). Catalysed by aspartate aminotransferase: J5A60_04715; histidinol-phosphate aminotransferase: J5A60_06320.

Trehalose biosynthesis, D-glucose-1P => trehalose (module M00565, partly present):
(1) D-Glucose 1-phosphate <=> ADP-glucose. ATP + D-Glucose 1-phosphate <=> Diphosphate + ADP-glucose (R00948, EC 2.7.7.27). Catalysed by glucose-1-phosphate adenylyltransferase: glgC (J5A60_04580).
(2) ADP-glucose <=> Amylose. ADP-glucose + Amylose <=> ADP + Amylose (R02421, EC 2.4.1.21). Catalysed by starch synthase: glgA (J5A60_04585).
(3) Amylose <=> Starch (R02110, EC 2.4.1.18). Catalysed by 1,4-alpha-glucan branching enzyme: glgB (J5A60_04570).
(4) Starch <=> Maltodextrin. Reaction R11261. No gene is listed for this step.
(5) Maltodextrin <=> 1-alpha-D-[(1->4)-alpha-D-Glucosyl](n-1)-alpha-D-glucopyranoside. Reaction R01824. No gene is listed for this step.
(6) 1-alpha-D-[(1->4)-alpha-D-Glucosyl](n-1)-alpha-D-glucopyranoside <=> alpha,alpha-Trehalose. Reaction R11256. No gene is listed for this step.

C10-C20 isoprenoid biosynthesis, bacteria (module M00364, partly present):
(1) Dimethylallyl diphosphate + Isopentenyl diphosphate <=> Geranyl diphosphate. Dimethylallyl diphosphate + Isopentenyl diphosphate <=> Diphosphate + Geranyl diphosphate (R01658, EC 2.5.1.1). Catalysed by farnesyl diphosphate synthase: ispA (J5A60_04345).
(2) Geranyl diphosphate + Isopentenyl diphosphate <=> trans,trans-Farnesyl diphosphate. Geranyl diphosphate + Isopentenyl diphosphate <=> Diphosphate + trans,trans-Farnesyl diphosphate (R02003, EC 2.5.1.10). Catalysed by farnesyl diphosphate synthase: ispA.
(3) trans,trans-Farnesyl diphosphate + Isopentenyl diphosphate <=> Geranylgeranyl diphosphate. Reaction R02061. No gene is listed for this step.

Further reactions:
  3-(Imidazol-4-yl)-2-oxopropyl phosphate <=> L-Histidinol phosphate. L-Histidinol phosphate + 2-Oxoglutarate <=> 3-(Imidazol-4-yl)-2-oxopropyl phosphate + L-Glutamate (R03243, EC 2.6.1.9). Catalysed by histidinol-phosphate aminotransferase: J5A60_06320.
  2-Phosphoglycolate <=> Glycolate. 2-Phosphoglycolate + H2O <=> Glycolate + Orthophosphate (R01334, EC 3.1.3.18). Catalysed by phosphoglycolate phosphatase: J5A60_09115.
  Glycine <=> L-Serine. 5,10-Methylenetetrahydrofolate + Glycine + H2O <=> Tetrahydrofolate + L-Serine (R00945, EC 2.1.2.1). Catalysed by glycine hydroxymethyltransferase: J5A60_06445.
  Hydroxypyruvate <=> D-Glycerate. D-Glycerate + NAD+ <=> Hydroxypyruvate + NADH + H+ (R01388, EC 1.1.1.29). Catalysed by glycerate dehydrogenase: J5A60_04060.
  Glycine <=> Ammonia. Glycine + Tetrahydrofolate + NAD+ <=> 5,10-Methylenetetrahydrofolate + Ammonia + CO2 + NADH + H+ (R01221, EC 1.4.1.27). Catalysed by dihydrolipoyl dehydrogenase: lpdA (J5A60_04035).
  Chorismate <=> 4-Hydroxybenzoate. 4-Hydroxybenzoate + Pyruvate <=> Chorismate (R01302, EC 4.1.3.40). Catalysed by chorismate lyase: J5A60_02350.
  3,4-Dihydroxy-L-phenylalanine <=> 4,5-seco-Dopa. 3,4-Dihydroxy-L-phenylalanine + Oxygen <=> 4,5-seco-Dopa (R08836, EC 1.13.11.-). Catalysed by 4,5-DOPA dioxygenase extradiol: ygiD (J5A60_03695).
  D-Fructose 6-phosphate <=> D-Mannose 6-phosphate. D-Mannose 6-phosphate <=> D-Fructose 6-phosphate (R00772, EC 5.3.1.8). Catalysed by mannose-6-phosphate isomerase: manA (J5A60_03435).
  D-Mannose 6-phosphate <=> D-Mannose 1-phosphate (R01818, EC 5.4.2.8). Catalysed by phosphomannomutase: J5A60_00445, J5A60_08260.
  Uroporphyrinogen III <=> Precorrin 2. 2 S-Adenosyl-L-methionine + Uroporphyrinogen III <=> 2 S-Adenosyl-L-homocysteine + Precorrin 2 (R03194, EC 2.1.1.107). Catalysed by uroporphyrin-III C-methyltransferase: J5A60_07660.
  Anthraniloyl-CoA <=> 2-Methylquinolin-4-ol. Anthraniloyl-CoA + 2 Malonyl-CoA <=> 2-Methylquinolin-4-ol + 3 CO2 + 3 CoA (R12049, EC 2.3.1.-). Catalysed by acyl carrier protein: J5A60_00915, J5A60_00920, J5A60_01000, acpP (J5A60_01670).
  Indoleglycerol phosphate <=> Indole. Indoleglycerol phosphate <=> Indole + D-Glyceraldehyde 3-phosphate (R02340, EC 4.2.1.20). Catalysed by tryptophan synthase alpha chain: trpA; tryptophan synthase beta chain: trpB.
  L-Methionine <=> S-Adenosyl-L-methionine. Orthophosphate + Diphosphate + S-Adenosyl-L-methionine <=> ATP + L-Methionine + H2O (R00177, EC 2.5.1.6). Catalysed by S-adenosylmethionine synthetase: metK (J5A60_01955).
  (S)-Malate <=> Oxaloacetate. (S)-Malate + NAD+ <=> Oxaloacetate + NADH + H+ (R00342, EC 1.1.1.37). Catalysed by malate dehydrogenase: mdh (J5A60_05410).
  dTDP-glucose <=> dTDP-4-oxo-6-deoxy-D-glucose. dTDP-glucose <=> dTDP-4-oxo-6-deoxy-D-glucose + H2O (R06513, EC 4.2.1.46). Catalysed by dTDP-glucose 4,6-dehydratase: rfbB (J5A60_03965).
